Pathway: ABC transporters - Rickettsia rickettsii Colombia
KEGG pathway rrc02010
Organism: Rickettsia rickettsii Colombia (Prokaryotes > Bacteria > Alphaproteobacteria > Rickettsia)
The steps and any description are KEGG's general ones. This genome's genes are matched to them by orthology.
Class: Environmental Information Processing > Membrane transport

Interactions and regulation (reference wiring, genes placed by orthology)
  Lipopolysaccharide is linked to the complex of RPL_00015 [wzt] + RPL_00020 [wzm] (relation type not given).
  Lipoprotein is linked to the complex of RPL_06015 [lolD] + RPL_06010 [lolC_E_F] (relation type not given).
  Lipopolysaccharide is linked to the complex of RPL_03730 [lptB] + RPL_06590 [lptG] + RPL_07430 [lptF] (relation type not given).
  Heme is linked to the complex of RPL_06760 [ccmA] + RPL_02005 [ccmB] + RPL_07100 [ccmC] (relation type not given).
  Phospholipid is linked to the complex of RPL_00745 [mlaF] + RPL_00740 [mlaE] + RPL_00715 [mlaC] + RPL_06180 [mlaD] (relation type not given).
  Zinc cation is linked to the complex of RPL_07125 [znuC] + RPL_05340 [znuB] + RPL_00100 [znuA] (relation type not given).
  Biotin is linked to RPL_03840 [bioY] (relation type not given).
  Biotin is linked to RPL_03840 [bioY] (relation type not given).

Genes
  RPL_00715: toluene transport system protein [K07323]
  RPL_06180: ABC transporter substrate binding protein [K02067]
  RPL_00740: ABC transporter permease protein [K02066]
  RPL_00745: ribonucleotide ABC transporter ATP-binding protein [K02065]
  RPL_00100: zinc/manganese ABC transporter substrate binding protein [K09815]
  RPL_05340: high-affinity zinc uptake system membrane protein [K09816]
  RPL_07125: high-affinity zinc uptake system ATP-binding protein [K09817; EC 7.2.2.20]
  RPL_03840: BioY family protein [K03523]
  RPL_00020: O-antigen export system permease [K09690]
  RPL_00015: O-antigen export system ATP-binding protein [K09691; EC 7.5.2.14]
  RPL_06010: lipoprotein releasing system, transmembrane protein [K09808]
  RPL_06015: lipoprotein releasing system ATP-binding protein LolD [K09810; EC 7.6.2.-]
  RPL_07100: heme chaperone heme-lyase [K02195]
  RPL_02005: heme exporter protein B [K02194]
  RPL_06760: cytochrome c biogenesis protein CcmA [K02193; EC 7.6.2.5]
  RPL_07430: hypothetical protein [K07091]
  RPL_06590: hypothetical protein [K11720]
  RPL_03730: ABC transporter ATP-binding protein [K06861; EC 7.5.2.5]
  RPL_03005: phospholipid-lipopolysaccharide ABC transporter [K11085; EC 7.5.2.6]
  RPL_02405: type I protein secretion ATP-binding protein [K12536]
